Glycolysis/gluconeogenesis in Collinsella aerofaciens ATCC 25986
Subsystem of AGORA2 Collinsella aerofaciens ATCC 25986, a genome-scale metabolic model of Collinsella aerofaciens ATCC 25986, version 2.01. It holds 29 reactions and 27 genes.

1. 6-phospho-beta-glucosidase, EC 3.2.1.86
   H2O + Salicin 6-phosphate -> 2-(Hydroxymethyl)phenol + D-Glucose 6-phosphate  (cytosol)
   Genes: 411903.6.peg.2073 or 411903.6.peg.320

2. alpha-D-Glucose 6-phosphate ketol-isomerase, EC 5.3.1.9
   D-Glucose 6-phosphate <-> beta-D-glucose 6-phosphate  (cytosol)
   Genes: 411903.6.peg.396

3. beta-D-Glucose 6-phosphate ketol-isomerase, EC 5.3.1.9
   beta-D-glucose 6-phosphate <-> D-Fructose 6-phosphate  (cytosol)
   Genes: 411903.6.peg.396

4. Phosphofructokinase, EC 2.7.1.11
   ATP + D-Fructose 6-phosphate -> ADP + D-Fructose 1,6-bisphosphate + H+  (cytosol)
   Genes: 411903.6.832_22.peg

5. Fructose-Bisphosphate Aldolase, EC 4.1.2.13
   D-Fructose 1,6-bisphosphate <-> Dihydroxyacetone phosphate + Glyceraldehyde 3-phosphate  (cytosol)
   Genes: 411903.6.438_5.peg

6. Triose-Phosphate Isomerase, EC 5.3.1.1
   Dihydroxyacetone phosphate <-> Glyceraldehyde 3-phosphate  (cytosol)
   Genes: 411903.6.1943_45.peg

7. Glyceraldehyde-3-Phosphate Dehydrogenase, EC 1.2.1.12, 1.2.1.59
   Glyceraldehyde 3-phosphate + NAD+ + phosphate <-> 3-Phospho-D-glyceroyl phosphate + H+ + NADH  (cytosol)
   Genes: 411903.6.1945_11.peg

8. Phosphoglycerate Kinase, EC 2.7.2.3
   3-Phospho-D-glycerate + ATP <-> 3-Phospho-D-glyceroyl phosphate + ADP  (cytosol)
   Genes: 411903.6.1944_30.peg

9. Fructose-Bisphosphatase, EC 3.1.3.11
   D-Fructose 1,6-bisphosphate + H2O -> D-Fructose 6-phosphate + phosphate  (cytosol)
   Genes: 411903.6.1292_9.peg

10. Glucose-6-Phosphate Isomerase, EC 5.3.1.9
   D-Glucose 6-phosphate <-> D-Fructose 6-phosphate  (cytosol)
   Genes: 411903.6.396_27.peg

11. Phosphoglucomutase, EC 5.4.2.2, 5.4.2.5, 5.4.2.8
   D-Glucose 1-phosphate <-> D-Glucose 6-phosphate  (cytosol)

12. Salicin 6 phosphate glucohydrolase, EC 3.2.1.86
   H2O + Salicin 6-phosphate -> 2-(Hydroxymethyl)phenol + beta-D-glucose 6-phosphate  (cytosol)
   Genes: 411903.6.peg.2073 or 411903.6.peg.320

13. Arbutin 6-phosphate glucohydrolase, EC 3.2.1.86
   Arbutin 6-phosphate + H2O -> D-Glucose 6-phosphate + Hydroquinone  (cytosol)
   Genes: 411903.6.peg.2073 or 411903.6.peg.320

14. Arbutin 6-phosphate glucohydrolase, EC 3.2.1.86
   Arbutin 6-phosphate + H2O -> beta-D-glucose 6-phosphate + Hydroquinone  (cytosol)
   Genes: 411903.6.peg.2073 or 411903.6.peg.320

15. alcohol dehydrogenase (ethanol), EC 1.1.1.1, 1.1.1.71
   Ethanol + NAD+ <-> Acetaldehyde + H+ + NADH  (cytosol)
   Genes: (411903.6.peg.1924 and 411903.6.peg.489) or 411903.6.peg.643

16. Aldehyde Dehydrogenase (Acetaldehyde, NAD), EC 1.2.1.3, 1.2.1.5
   Acetaldehyde + H2O + NAD+ -> Acetate + 2 H+ + NADH  (cytosol)
   Genes: 411903.6.peg.488

17. 6-phospho-beta-glucosidase, EC 3.2.1.86
   6-Phospho-beta-D-glucosyl-(1,4)-D-glucose + H2O -> D-Glucose 6-phosphate + D-glucose  (cytosol)
   Genes: 411903.6.peg.2073 or 411903.6.peg.320

18. aldose 1-epimerase (glucose), reversible, EC 5.1.3.3
   beta D-glucose <-> D-glucose  (cytosol)
   Genes: 411903.6.peg.768

19. Hexokinase (D-Glucose:ATP), EC 2.7.1.1, 2.7.1.2
   ATP + D-glucose -> ADP + D-Glucose 6-phosphate + H+  (cytosol)
   Genes: 411903.6.peg.1763

20. Enolase, EC 4.2.1.11
   D-Glycerate 2-phosphate <-> H2O + Phosphoenolpyruvate  (cytosol)
   Genes: 411903.6.1739_3.peg

21. Pyruvate Kinase, EC 2.7.1.40
   ADP + H+ + Phosphoenolpyruvate -> ATP + Pyruvate  (cytosol)
   Genes: 411903.6.1026_36.peg

22. L-Lactate Dehydrogenase, EC 1.1.1.27
   L-lactate + NAD+ <-> H+ + NADH + Pyruvate  (cytosol)
   Genes: 411903.6.peg.1047 or 411903.6.peg.366

23. Pyruvate,phosphate dikinase., EC 2.7.9.1
   ATP + phosphate + Pyruvate -> AMP + H+ + Phosphoenolpyruvate + Diphosphate  (cytosol)
   Genes: 411903.6.peg.1905

24. fructose-1-phosphate kinase, EC 2.7.1.56
   ATP + D-Fructose 1-phosphate -> ADP + D-Fructose 1,6-bisphosphate + H+  (cytosol)
   Genes: 411903.6.peg.2056

25. glucose-1-phosphate adenylyltransferase, EC 2.7.7.27
   ATP + D-Glucose 1-phosphate + H+ -> ADP alpha-D-glucoside(2-) + Diphosphate  (cytosol)
   Genes: 411903.6.peg.8 and 411903.6.peg.9

26. ATPD-glucose 6-phosphotransferase, EC 2.7.1.1
   ATP + beta D-glucose -> ADP + beta-D-glucose 6-phosphate + H+  (cytosol)
   Genes: 411903.6.peg.1763

27. Phosphofructokinase, EC 2.7.1.11
   ATP + D-Tagatose 6-phosphate -> ADP + H+ + D-Tagatose 1,6-biphosphate  (cytosol)
   Genes: (411903.6.peg.2056 and 411903.6.peg.791) or 411903.6.peg.832

28. Phosphoglycerate Mutase, EC 5.4.2.1, 5.4.2.11, 5.4.2.12
   D-Glycerate 2-phosphate <-> 3-Phospho-D-glycerate  (cytosol)
   Genes: 411903.6.30_33.peg

29. D-Glyceraldehyde:NAD+ Oxidoreductase Ec:1.2.1.3
   D-Glyceraldehyde + H2O + NAD+ <-> D-glycerate + 2 H+ + NADH  (cytosol)
   Genes: 411903.6.peg.488

Genes: 411903.6.peg.2073, 411903.6.peg.320, 411903.6.peg.1924, 411903.6.peg.489, 411903.6.peg.643, 411903.6.peg.488, 411903.6.1739_3.peg, 411903.6.438_5.peg, 411903.6.1292_9.peg, 411903.6.peg.2056, 411903.6.peg.396, 411903.6.peg.768, 411903.6.1945_11.peg, 411903.6.peg.8, 411903.6.peg.9, 411903.6.peg.1763, 411903.6.peg.1047, 411903.6.peg.366, 411903.6.832_22.peg, 411903.6.peg.791, 411903.6.peg.832, 411903.6.396_27.peg, 411903.6.1944_30.peg, 411903.6.30_33.peg, 411903.6.peg.1905, 411903.6.1026_36.peg, 411903.6.1943_45.peg